thymine degradation in an organism or community that the file does not name
Subsystem of C_beijerinckii_13821 (DriesClose/Validation-PaRMMoSaHN), a genome-scale metabolic model of an organism or community that the file does not name. It holds 11 reactions and 13 genes.

1. 5,6-Dihydrouracil:NADP+ oxidoreductase (rxn00720_c0), EC 1.3.1.2
   NADP + Hydrouracil <-> H+ + NADPH + Uracil  (cytosol)
   Genes: (EGBHEG_00395 or EGBHEG_01145 or EGBHEG_12370 or EGBHEG_13010) and EGBHEG_00990 and (EGBHEG_02130 or EGBHEG_20880 or EGBHEG_26135)
   KEGG R00978; MetaNetX MNXR97814

2. 5,6-Dihydrothymine:NADP+ oxidoreductase (rxn01028_c0), EC 1.3.1.2
   NADP + Dihydrothymine <-> H+ + NADPH + Thymine  (cytosol)
   Genes: (EGBHEG_00395 or EGBHEG_01145 or EGBHEG_12370 or EGBHEG_13010) and EGBHEG_00990 and (EGBHEG_02130 or EGBHEG_20880 or EGBHEG_26135)
   MetaNetX MNXR97815

3. 5,6-Dihydrouracil amidohydrolase (rxn01626_c0), EC 3.5.2.2
   H2O + Hydrouracil -> H+ + 3-Ureidopropanoate  (cytosol)
   Genes: EGBHEG_00985 or EGBHEG_01130
   KEGG R02269; MetaNetX MNXR97432

4. N-Carbamoyl-beta-alanine amidohydrolase (rxn00654_c0), EC 3.5.1.6
   H2O + 2 H+ + 3-Ureidopropanoate -> CO2 + NH3 + beta-Alanine  (cytosol)
   Genes: EGBHEG_00865 or EGBHEG_00995 or EGBHEG_09480
   KEGG R00905; MetaNetX MNXR96347

5. 5,6-Dihydrothymine amidohydrolase (rxn02190_c0), EC 3.5.2.2
   H2O + Dihydrothymine <-> H+ + 3-Ureidoisobutyrate  (cytosol)
   Genes: EGBHEG_00985 or EGBHEG_01130

6. 3-Ureidoisobutyrate amidohydrolase (rxn03188_c0), EC 3.5.1.6
   H2O + 2 H+ + 3-Ureidoisobutyrate -> CO2 + NH3 + 3-Aminoisobutanoate  (cytosol)
   Genes: EGBHEG_00865 or EGBHEG_00995 or EGBHEG_09480

7. 3-Ureidoisobutyrate amidohydrolase (rxn15489_c0), EC 3.5.1.6
   H2O + 2 H+ + 3-Ureidoisobutyrate -> CO2 + NH3 + D-3-Amino-isobutanoate  (cytosol)
   Genes: EGBHEG_00865 or EGBHEG_00995 or EGBHEG_09480

8. 3-Ureidoisobutyrate amidohydrolase (rxn15490_c0), EC 3.5.1.6
   H2O + 2 H+ + 3-Ureidoisobutyrate -> CO2 + NH3 + L-3-Amino-isobutyrate  (cytosol)
   Genes: EGBHEG_00865 or EGBHEG_00995 or EGBHEG_09480

9. 5,6-dihydro-5-fluorouracil:NADP+ 5-oxidoreductase (rxn11754_c0), EC 1.3.1.2
   H+ + NADPH + 5-FU <-> NADP + 5-Fluorodihydrouracil  (cytosol)
   Genes: (EGBHEG_00395 or EGBHEG_01145 or EGBHEG_12370 or EGBHEG_13010) and EGBHEG_00990 and (EGBHEG_02130 or EGBHEG_20880 or EGBHEG_26135)
   KEGG R08226; MetaNetX MNXR95070

10. 5,6-dihydro-5-fluorouracil amidohydrolase (rxn11755_c0), EC 3.5.2.2
   H2O + 5-Fluorodihydrouracil <-> H+ + 2-Fluoro-3-ureidopropionic acid  (cytosol)
   Genes: EGBHEG_00985 or EGBHEG_01130
   KEGG R08227; MetaNetX MNXR95055

11. alpha-fluoro-beta-ureidopropionic acid amidohydrolase (rxn11756_c0), EC 3.5.1.6
   H2O + 2 H+ + 2-Fluoro-3-ureidopropionic acid -> CO2 + NH3 + alpha-Fluoro-beta-alanine  (cytosol)
   Genes: EGBHEG_00865 or EGBHEG_00995 or EGBHEG_09480
   KEGG R08228; MetaNetX MNXR95504